Reactions with no subsystem in Hallella bergensis DSM 17361
Subsystem of 585502.3 (emmamglass/ProbioticsAndWomensHealth), a genome-scale metabolic model of Hallella bergensis DSM 17361. It holds 91 reactions and 116 genes.
The model names genes by KEGG entries, such as rpc:RPC_0660. These are probably homologs, not this organism's own genes.

1. Hydrogen Sulfide Nadp Oxidoreductase
   H2S + 3 H2O + NADP <=> Sulfite + NADPH + 5 H+  (cytosol)
   Genes: rpc:RPC_0660 or caa:Caka_0349

2. O3-Acetyl-L-serine acetate-lyase (adding hydrogen sulfide), EC 2.5.1.47, 2.5.1.49
   H2S2O3 + O-Acetyl-L-serine + trdrd <=> Acetate + L-Cysteine + H+ + Sulfite + trdox  (cytosol)
   Genes: pdt:Prede_0975 or pfla:Pflav_073950 or peo:AS203_01370

3. Protein biosynthesis
   0.5 L-Alanine + 0.25 L-Arginine + 0.5 L-Asparagine + 0.5 L-Aspartate + 0.05 L-Cysteine + 0.25 L-Glutamine + 0.5 L-Glutamate + 0.5 Glycine + 0.05 L-Histidine + 0.5 L-Isoleucine + 0.5 L-Leucine + 0.5 L-Lysine + 0.25 L-Methionine + 0.5 L-Phenylalanine + 0.25 L-Proline + 0.5 L-Serine + 0.5 L-Threonine + 0.05 L-Tryptophan + 0.25 L-Tyrosine + 0.5 L-Valine + H2O + 20 ATP => Protein biosynthesis + 20 ADP + 20 Phosphate  (cytosol)

4. Biomass Reaction
   0.4 Protein biosynthesis + 0.15 RNA transcription + 0.05 DNA replication + 0.05 Lipid + 0.2 Cofactor Pool + 20 H2O + 20 ATP => Biomass + 20 ADP + 20 Phosphate  (cytosol)

5. 2'-Deoxyribonucleoside Triphosphate:Oxydized-Thioredoxin 2'-Oxidoreductase, EC 1.17.4.2
   2'-Deoxyribonucleoside triphosphate + H2O + trdox <=> Ribonucleoside triphosphate + trdrd  (cytosol)
   Genes: aoe:Clos_0452

6. tRNA-guanine:queuine tRNA-ribosyltransferase, EC 2.4.2.29
   Base Q + tRNA guanine <=> tRNA queuine + Guanine  (cytosol)
   Genes: pmz:HMPREF0659_A5593 or psf:PSE_3210

7. Pled, EC 2.7.7.65
   2 GTP <=> cdiGMP + 2 PPi + 2 H+  (cytosol)
   Genes: mfla:GO485_06605 or pek:FFJ24_001360 or pep:AQ505_20000 or gsb:GSUB_10625 or fgg:FSB75_09435 or chit:FW415_19480 or fln:FLA_1421 or agi:FSB73_00420

8. Phosphodiesterase (Misleading), EC 3.1.4.52
   H2O + cdiGMP <=> 5'-Phosphoguanylyl(3'->5')guanosine + H+  (cytosol)
   Genes: vcf:IR04_13480

9. Cyanoglycoside glucohydrolase, EC 3.2.1.21
   Cyanoglycoside + H2O <=> Cyanohydrin + D-Glucose  (cytosol)
   Genes: dys:G7050_11220 or ppn:Palpr_2557 or salh:HMF8227_00894 or pru:PRU_2786 or bcel:BcellWH2_02908 or bun:Bun01g_10240 or pru:PRU_1956 or bun:Bun01g_10200 or lpk:LACPI_0678

10. B-Galactosidase, EC 3.2.1.108, 3.2.1.23
   D-Glucose + Galactose => LACT + H2O  (cytosol)
   Genes: bsa:Bacsa_0158 or lrs:PX52LOC_03356 or pdt:Prede_0791 or pdt:Prede_1721 or psn:Pedsa_3402 or pgm:PGRAT_12305 or bxy:BXY_48310 or pdt:Prede_1157 or fgg:FSB75_17425 or bcel:BcellWH2_02728 or fcr:HYN56_19720 or bvu:BVU_1365

11. N-Acetylmuramoyl-Ala amidohydrolase, EC 3.5.1.28
   N-Acetylmuramoyl-Ala + H2O <=> N-Acetyl-D-muramoate + L-Alanine  (cytosol)
   Genes: srq:SR187_6300 or jeh:EJN90_06415 or rst:ATY39_07855 or pit:PIN17_A0031 or lys:LBYS11_15145 or pdt:Prede_2714 or ocb:CV093_18635 or asm:MOUSESFB_0218 or asb:RATSFB_0177

12. 3'(2'),5'-BISPHOSPHATE-NUCLEOTIDASE-RXN, EC 3.1.3.7
   Adenosine 3-5-bisphosphate + H2O => Phosphate + AMP  (cytosol)
   Genes: kst:KSMBR1_2007 or dat:HRM2_10850 or pdt:Prede_0472

13. Melibiose Galactohydrolase (Glc-A)
   H2O + Melibiose <=> Galactose + ALPHA-D-GLUCOSE  (cytosol)
   Genes: apr:Apre_0237 or rdp:RD2015_1133

14. (S)-2-Acetolactate pyruvate-lyase (carboxylating), EC 2.2.1.6
   2-Hydroxyethyl-ThPP + Pyruvate <=> TPP + (2S)-2-hydroxy-2-methyl-3-oxobutanoate  (cytosol)
   Genes: pdt:Prede_0815 or pdt:Prede_0816

15. (S)-2-Aceto-2-hydroxybutanoate pyruvate-lyase (carboxylating), EC 2.2.1.6
   2-Oxobutyrate + 2-Hydroxyethyl-ThPP <=> 2-Aceto-2-hydroxybutanoate + TPP  (cytosol)
   Genes: pdt:Prede_0815 or pdt:Prede_0816

16. 2-Acetolactate pyruvate-lyase (carboxylating), EC 2.2.1.6
   Pyruvate + 2-Hydroxyethyl-ThPP <=> TPP + ALCTT  (cytosol)
   Genes: pdt:Prede_0815 or pdt:Prede_0816

17. CTP:tRNA cytidylyltransferase, EC 2.7.7.72
   tRNA with a 3' cytidine + CTP <=> tRNA with a 3' CC + PPi + H+  (cytosol)
   Genes: xop:PXO_04446 or gfo:GFO_2283 or xoo:XOO3900

18. ATP:tRNA adenylyltransferase, EC 2.7.7.72
   tRNA with a 3' CC + ATP <=> tRNA with a 3' CCA end + PPi + H+  (cytosol)
   Genes: xop:PXO_04446 or gfo:GFO_2283 or xoo:XOO3900

19. Glucose 6-Phosphate Dehydrogenase (G6P-A), EC 1.1.1.49
   NADP + 6-O-phosphonato-alpha-D-glucopyranose <=> NADPH + H+ + 6-phospho-D-glucono-1-5-lactone  (cytosol)
   Genes: bth:BT_1221

20. GDP-mannose:GlcA-beta-(1->2)-D-Man-alpha-(1->3)-D-Glc-beta-(1->4)-D-Glc-alpha-1-diphospho-ditrans,octacis-undecaprenol 4-beta-mannosyltransferase, EC 2.4.1.251
   D-GlcA-beta-(1->2)-D-Man-alpha-(1->3)-D-Glc-beta-(1->4)-D-Glc-alpha-1-diphospho-ditrans,octacis-undecaprenol + GDP-mannose <=> D-Man-beta-(1,4)- GlcA-beta-(1,2)-D-Man-alpha-(1,3)-D-Glc-beta-(1,4)-Glc-alpha-1-diphosphoundecaprenol + GDP  (cytosol)
   Genes: mik:FOE78_04005

21. [enzyme]-S-sulfanylcysteine:tRNA-uridine sulfurtransferase(ATP-hydrolysing), EC 2.8.1.4
   tRNA uridine + C15812 + ATP <=> tRNA containing s2U + C15811 + PPi + AMP  (cytosol)
   Genes: btho:Btheta7330_03208

22. 2-oxoglutarate synthase, EC 1.2.7.3
   Succinyl-CoA + Reducedferredoxin + CO2 + H+ <=> Oxidizedferredoxin + CoA + 2-Oxoglutarate  (cytosol)
   Genes: pje:CRM71_05375 or pdn:HMPREF9137_0543 or pdn:HMPREF9137_1431 or pje:CRM71_05370 or pje:CRM71_08045 or pru:PRU_1147

23. (FeFe)-hydrogenase, EC 1.12.7.2, 1.12.99.-
   2 H+ + 2 Reducedferredoxin <=> 2 Oxidizedferredoxin + H2  (cytosol)
   Genes: emi:Emin_1130 or atm:ANT_22050

24. rxn41598_c, EC 1.18.6.2
   40 H2O + 40 ATP + N2 + 12 Reduced-ferredoxins <=> 40 ADP + 40 Phosphate + 2 NH3 + 26 H+ + 3 H2 + 12 Oxidized-ferredoxins  (cytosol)

25. 4-(phosphonooxy)threonine:NAD oxidoreductase, EC 1.1.1.262
   NAD + 4-(Phosphonooxy)-threonine => NADH + CO2 + 3-Amino-2-oxopropyl phosphate  (cytosol)
   Genes: pdt:Prede_0874 or rhj:HZY79_12550

26. Purine-Nucleoside:Phosphate Ribosyltransferase, EC 2.4.2.1
   Purine + Ribose 1-phosphate => Nebularine + Phosphate  (cytosol)
   Genes: pdt:Prede_1993

27. Protein N6 Octanoyl Lysine Sulfur Sulfurtransferase
   2 S + Protein N6-(octanoyl)lysine + S-Adenosyl-L-methionine <=> Protein N6-(lipoyl)lysine + L-Methionine + H+ + 5'-Deoxyadenosine  (cytosol)
   Genes: pmz:HMPREF0659_A6168

28. Alpha-Amylase, Amy3, Putative / 1,4-Alpha-D-Glucan Glucanohydrolase, Putative, EC 3.2.1.1
   Starch <=> Dextrin  (cytosol)
   Genes: pdt:Prede_2161 or ctak:4412677_01146 or pdt:Prede_1123 or pdn:HMPREF9137_0727 or pfus:ADJ77_06705 or gct:GC56T3_2854

29. Os03g0599800 protein, EC 5.4.99.30
   UDP-L-arabinofuranose <=> UDP-L-arabinose  (cytosol)
   Genes: bdh:GV66_15710

30. Fructokinase, EC 2.7.1.1, 2.7.1.4
   ATP + D-Fructose <=> D-fructose-6-phosphate + ADP + H+  (cytosol)
   Genes: pdt:Prede_1504 or pit:PIN17_A0136

31. Dihydrolipoamide Dehydrogenase, EC 1.8.1.4
   Dihydrolipoamide + NAD <=> NADH + H+ + Lipoamide  (cytosol)
   Genes: pdt:Prede_1945

32. 3-Methyl-2-Oxobutanoate:Lipoamide Oxidoreductase(Decarboxylating And Acceptor-2-Methylpropanoylating), EC 1.2.4.4
   3-Methyl-2-oxobutanoate + Lipoamide + H+ => S-(2-Methylpropionyl)-dihydrolipoamide + CO2  (cytosol)
   Genes: stq:Spith_2022

33. 2-oxoisovalerate dehydrogenase, putative / 3-methyl-2-oxobutanoate dehydrogenase, putative / branched-chain alpha-keto acid dehydrogenase E1 alpha subunit, putative, EC 1.2.4.4
   2-Oxo-3-methylvalerate + H+ + Lipoamide <=> S-(2-Methylbutanoyl)-dihydrolipoamide + CO2  (cytosol)
   Genes: stq:Spith_2022

34. NADH:(quinone-acceptor) oxidoreductase, EC 1.6.5.2
   Vitamin K + NADH + H+ <=> Reduced Vitamin K + NAD  (cytosol)
   Genes: dml:Dmul_08400

35. 2-dehydro-L-idonate:NADP+ 5-oxidoreductase, EC 1.1.1.274
   2-Dehydro-D-galactonate + NADP <=> 2,5-diketo-D-gluconate + NADPH + H+  (cytosol)
   Genes: asi:ASU2_08840

36. dTDPglucose 4-epimerase, EC 5.1.3.2
   dTDPglucose <=> dTDP-galactose  (cytosol)
   Genes: bvs:BARVI_07710 or parc:CI960_06775 or pdt:Prede_0683

37. Nicotinate Nucleotide Pyrophosphate Phosphoribosyltransferase Carboxylating
   3 Quinolinate + H+ + 5 PRPP => 13 CO + 6 PPi + 3 Nicotinate ribonucleotide  (cytosol)
   Genes: pit:PIN17_A1852

38. Aconitate Hydratase, Glyoxysome, EC 4.2.1.3
   Citrate <=> Isocitrate  (cytosol)
   Genes: pdt:Prede_2249

39. ATP:N-acetyl-D-hexosamine 1-phosphotransferase, EC 2.7.1.162
   N-Acetyl-D-hexosamine + ATP <=> 2-acetamido-2-deoxy-1-O-phosphonato-alpha-D-glucopyranose + ADP + H+  (cytosol)
   Genes: bln:Blon_2173

40. ATP:N-acetyl-D-glucosamine 1-phosphotransferase, EC 2.7.1.162
   ATP + N-Acetyl-beta-D-glucosamine <=> ADP + H+ + 2-acetamido-2-deoxy-1-O-phosphonato-alpha-D-glucopyranose  (cytosol)
   Genes: mesp:C1M53_09995 or pdt:Prede_2170

41. 4-amino-4-deoxy-alpha-L-arabinopyranosyl ditrans,octacis-undecaprenyl phosphate:KDO2-lipid A 4-amino-4-deoxy-alpha-L-arabinopyranosyltransferase, EC 2.4.2.43
   Undecaprenyl phosphate alpha-L-Ara4N + kdo2-lipid a <=> alpha-Kdo-(2->4)-alpha-Kdo-(2->6)-[4-P-L-Ara4N]-lipid A + (2Z,6Z,10Z,14Z,18Z,22Z,26Z,30Z,34E,38E)-3,7,11,15,19,23,27,31,35,39,43-undecamethyltetratetraconta-2,6,10,14,18,22,26,30,34,38,42-undecaen-1-yl phosphate  (cytosol)
   Genes: dsa:Desal_2867 or alm:AO498_13515

42. Undecaprenyl Phosphate-Alpha-L-Ara4N Transferase, EC 2.4.2.43
   Lipid IV(A) + Undecaprenyl phosphate alpha-L-Ara4N <=> Lipid IIA + (2Z,6Z,10Z,14Z,18Z,22Z,26Z,30Z,34E,38E)-3,7,11,15,19,23,27,31,35,39,43-undecamethyltetratetraconta-2,6,10,14,18,22,26,30,34,38,42-undecaen-1-yl phosphate  (cytosol)
   Genes: dsa:Desal_2867 or alm:AO498_13515

43. Undecaprenyl Phosphate-Alpha-L-Ara4N Transferase, EC 2.4.2.43
   kdo2-lipid iva + Undecaprenyl phosphate alpha-L-Ara4N <=> 4'-alpha-L-Ara4N-alpha-KDO-(2->4)-alpha-KDO-(2->6)-lipid IVA + (2Z,6Z,10Z,14Z,18Z,22Z,26Z,30Z,34E,38E)-3,7,11,15,19,23,27,31,35,39,43-undecamethyltetratetraconta-2,6,10,14,18,22,26,30,34,38,42-undecaen-1-yl phosphate  (cytosol)
   Genes: dsa:Desal_2867 or alm:AO498_13515

44. UDP-glucose:ditrans,octacis-undecaprenyl-phosphate glucose phosphotransferase, EC 2.7.8.31
   (2Z,6Z,10Z,14Z,18Z,22Z,26Z,30Z,34E,38E)-3,7,11,15,19,23,27,31,35,39,43-undecamethyltetratetraconta-2,6,10,14,18,22,26,30,34,38,42-undecaen-1-yl phosphate + UDP-glucose <=> alpha-D-Glucopyranosyl-diphospho-ditrans,octacis-undecaprenol + UMP  (cytosol)
   Genes: bic:LMTR13_09660 or agv:OJF2_64560

45. Atp:L-Selenomethione S-Adenosyltransferase, EC 2.5.1.6
   H2O + ATP + Selenomethionine <=> Se-Adenosylselenomethionine + Phosphate + PPi + H+  (cytosol)
   Genes: pdt:Prede_1329

46. Monocarboxylic acid amide amidohydrolase, EC 3.5.1.4
   Monocarboxylic acid amide + H2O <=> NH3 + Carboxylic acid  (cytosol)
   Genes: lagg:B0E33_10030

47. Reduced-Riboflavin:Nad+ Oxidoreductase, EC 1.5.1.30, 1.5.1.41
   NADH + 2 H+ + Riboflavin <=> Reduced riboflavin + NAD  (cytosol)
   Genes: lde:LDBND_1905

48. Fadh2:Nad+ Oxidoreductase, EC 1.5.1.37
   NADH + FAD + H+ <=> NAD + FADH2  (cytosol)
   Genes: lde:LDBND_1905

49. UDP-N-acetyl-D-glucosamine:protein-O-beta-N-acetyl-D-glucosaminyl transferase, EC 2.4.1.255
   [Protein]-L-serine + UDP-N-acetylglucosamine <=> [Protein]-3-O-(N-acetyl-D-glucosaminyl)-L-serine + UDP  (cytosol)
   Genes: mana:MAMMFC1_02625

50. Histidinol dehydrogenase, EC 1.1.1.23
   H2O + 2 NAD + L-Histidinol <=> 2 NADH + 3 H+ + L-Histidine  (cytosol)
   Genes: pdt:Prede_0673

51. Udp Glucose Nad 6 Oxidoreductase
   H2O + NAD + UDP-glucose => NADH + 4 H+ + UDPglucuronate  (cytosol)
   Genes: bsa:Bacsa_0237

52. Alpha-D-Glucuronate:N-Acetyl-Beta-D-Galactosaminyl-(1->4)-Beta-D-Glucuronosyl-Proteoglycan 3-Beta-Glucuronosyltransferase, EC 2.4.1.226
   N-Acetyl-beta-D-galactosaminyl-(1->4)-beta-D- glucuronosylproteoglycan + UDPglucuronate <=> beta-D-Glucuronosyl-(1->3)-N-acetyl-beta-D-galactosaminyl-(1->4)- beta-D-glucuronosylproteoglycan + UDP  (cytosol)
   Genes: ag:BAC00523

53. R05617_c
   37 1-4-Dihydroxy-2-naphthoate + 14 Farnesylfarnesylgeraniol <=> 27 CO2 + 14 PPi + 135 H+ + 47 2dmmq7  (cytosol)
   Genes: pdt:Prede_0772

54. Udp-N-Acetyl-D-Galactosamine:D-Glucuronyl-N-Acetyl-1,3-Beta-D-Galactosaminylproteoglycan Beta-1,4-N-Acetylgalactosaminyltransferase, EC 2.4.1.175
   D-Glucuronyl-N-acetyl-1,3-beta-D-galactosaminylproteoglycan + UDP-N-acetyl-D-galactosamine <=> N-Acetyl-beta-D-galactosaminyl-1,4-beta-D-glucuronyl-N-acetyl-1,3- beta-D-galactosaminylproteoglycan + UDP  (cytosol)
   Genes: ag:BAC00523

55. 1.3.1.10-RXN, EC 1.3.1.104, 1.3.1.39
   Acyl-[acyl-carrier protein] + NADP <=> trans-2,3-Dehydroacyl-[acyl-carrier protein] + NADPH + H+  (cytosol)
   Genes: pdn:HMPREF9137_0362

56. ferreirin:NADP+ oxidoreductase, EC 1.3.1.45
   Dehydroferreirin + NADPH + 2 H+ <=> Ferreirin + NADP  (cytosol)
   Genes: azd:CDA09_07490

57. myristoyl-UDP-glucosyltransferase (monoglucosyl)
   1,2-Diacyl-sn-glycerol ditetradecanoyl + UDP-glucose <=> Monoglucosyl-1,2 dimyristoylglycerol + UDP  (cytosol)

58. Lipid composition
   0.005 Phosphatidylglycerol dioctadecanoyl + 0.005 Diglucosyl-1,2 dimyristoylglycerol + 0.005 Phosphatidylglycerophosphate ditetradecanoyl + 0.005 Phosphatidylglycerophosphate dihexadecanoyl + 0.005 Diglucosyl-1,2 dipalmitoylglycerol + 0.005 Monoglucosyl-1,2 dipalmitoylglycerol + 0.005 Monoglucosyl-1,2 dimyristoylglycerol => Lipid  (cytosol)

59. myristoyl-UDP-glucosyltransferase (diglucosyl)
   UDP-glucose + Monoglucosyl-1,2 dimyristoylglycerol <=> UDP + Diglucosyl-1,2 dimyristoylglycerol  (cytosol)

60. nitrite oxidase
   O2 + 2 Nitrite => 2 Nitrate + 2 H+  (cytosol)

61. RNA transcription
   0.5 CTP + 0.5 UTP + 2 ATP + 0.5 GTP + H2O => RNA transcription + 2 ADP + 2 Phosphate + PPi  (cytosol)

62. palmitoyl-UDP-glucosyltransferase (monoglucosyl)
   1,2-Diacyl-sn-glycerol dihexadecanoyl + UDP-glucose <=> Monoglucosyl-1,2 dipalmitoylglycerol + UDP  (cytosol)

63. palmitoyl-UDP-glucosyltransferase (diglucosyl)
   UDP-glucose + Monoglucosyl-1,2 dipalmitoylglycerol <=> Diglucosyl-1,2 dipalmitoylglycerol + UDP  (cytosol)

64. diacylglycerol kinase (n-C14:0), EC 2.7.1.107
   ATP + 1,2-Diacyl-sn-glycerol ditetradecanoyl <=> 1,2-ditetradecanoyl-sn-glycerol 3-phosphate + ADP  (cytosol)

65. CDP-Diacylglycerol pyrophostatase (n-C14:0), EC 3.6.1.26
   CDP-1,2-ditetradecanoylglycerol + H2O <=> CMP + H+ + 1,2-ditetradecanoyl-sn-glycerol 3-phosphate  (cytosol)

66. Phospholipase A1 (phosphatidate, n-C14:0) (periplasm), EC 3.1.1.32
   H2O + 1,2-ditetradecanoyl-sn-glycerol 3-phosphate <=> H+ + Myristic acid + 2-tetradecanoyl-sn-glycerol 3-phosphate  (cytosol)

67. Lysophospholipase L2 (2-acylglycerophosphotidate, n-C14:0), EC 3.1.1.5
   2-tetradecanoyl-sn-glycerol 3-phosphate + H2O <=> Myristic acid + 2 H+ + Glycerol-3-phosphate  (cytosol)

68. Diphosphate:Glycerol 1-Phosphotransferase, EC 2.7.1.79
   PPi + Glycerol <=> Phosphate + H+ + Glycerol-3-phosphate  (cytosol)

69. Phosphatidylglycerol synthase (n-C16:0), EC 2.7.8.5
   CDP-1,2-dihexadecanoylglycerol + Glycerol-3-phosphate <=> Phosphatidylglycerophosphate dihexadecanoyl + CMP  (cytosol)

70. Lysophospholipase L2 (2-acylglycerophosphotidate, n-C16:0), EC 3.1.1.5
   H2O + 2-hexadecanoyl-sn-glycerol 3-phosphate <=> 2 H+ + Glycerol-3-phosphate + Palmitate  (cytosol)

71. Phosphatidylglycerol synthase (n-C14:0), EC 2.7.8.5
   Glycerol-3-phosphate + CDP-1,2-ditetradecanoylglycerol <=> Phosphatidylglycerophosphate ditetradecanoyl + CMP  (cytosol)

72. Phospholipase A1 (phosphatidate, n-C16:0) (periplasm), EC 3.1.1.32
   1,2-dihexadecanoyl-sn-glycerol 3-phosphate + H2O <=> 2-hexadecanoyl-sn-glycerol 3-phosphate + H+ + Palmitate  (cytosol)

73. Sodium Pump, EC 3.6.3.9, 7.2.2.l
   2 K+ [extracellular] + H2O [extracellular] + ATP [cytosol] + 3 Na+ [extracellular] <=> 2 K+ [cytosol] + 3 Na+ [cytosol] + ADP [cytosol] + Phosphate [cytosol] + H+ [cytosol]

74. stearoyl-1-acylglycerol-3-phosphate O-acyltransferase, EC 2.3.1.51
   strcoa + 1-octadecanoyl-sn-glycerol 3-phosphate + H+ <=> 1,2-dioctadecanoyl-sn-glycerol 3-phosphate + CoA  (cytosol)

75. cardiolipin hydrolase (periplasm, n-C18:0)
   cardiolipin tetraoctadecanoyl + H2O <=> 1,2-dioctadecanoyl-sn-glycerol 3-phosphate + Phosphatidylglycerol dioctadecanoyl  (cytosol)

76. cardiolipin synthase (periplasmic, n-C18:0)
   2 Phosphatidylglycerol dioctadecanoyl <=> Glycerol + cardiolipin tetraoctadecanoyl  (cytosol)

77. RXN-10033
   NH3 + H+ + 5-Dehydroquinate => 4 H2O + ABEE  (cytosol)

78. Cofactor Pool
   0.005 Pyridoxol + 0.005 Mn2+ + 0.005 BIOT + 0.005 PAN + 0.005 Folate + 0.005 Nicotinamide + 0.005 ABEE + 0.005 Riboflavin + 0.005 Thiamin + 0.005 Co2+ + 0.005 Mg + 0.005 Na+ + 0.005 Ca2+ + 0.005 Fe2+ + 0.005 K+ + 0.005 Cl- + 0.005 Acetyl-CoA + 0.0005 CoA + 0.0005 FAD + 0.005 NAD + 0.005 NADH + 0.005 NADP + 0.005 NADPH + 0.005 ATP + 0.005 ADP + 0.5 Phosphate + 0.005 PPi + 0.005 GTP + 0.005 GDP => Cofactor Pool  (cytosol)

79. rxn47401_c
   GTP + H+ + dTMP <=> GDP + dTDP  (cytosol)

80. stearoyl-CoA desaturase (n-C18:0CoA -> n-C18:1CoA)
   NADPH + O2 + 2 H+ + strcoa <=> 2 H2O + NADP + Octadecenoyl-CoA  (cytosol)

81. Fatty acid oxidation (double bond on even num. carbon), peroxisomal
   Octadecenoyl-CoA + 8 H2O + 8 NAD + NADPH + 8 O2 + 8 CoA <=> 8 NADH + NADP + 9 Acetyl-CoA + 8 H2O2 + 8 H+  (cytosol)

82. B-Ketoacyl Synthetase (Palmitate, N-C16:0)
   14 NADPH + Acetyl-CoA + 20 H+ + 7 Malonyl-CoA => 6 H2O + 14 NADP + 8 CoA + 7 CO2 + Palmitate  (cytosol)

83. b-ketoacyl synthetase (n-C14:0)
   12 NADPH + Acetyl-CoA + 17 H+ + 6 Malonyl-CoA => 5 H2O + 12 NADP + 7 CoA + 6 CO2 + Myristic acid  (cytosol)

84. DNA replication
   dATP + 0.5 dCTP + TTP + 0.5 dGTP + 4 ATP + H2O => DNA replication + 4 ADP + 4 Phosphate + PPi  (cytosol)

85. diacylglycerol kinase (n-C16:0), EC 2.7.1.107
   ATP + 1,2-Diacyl-sn-glycerol dihexadecanoyl <=> ADP + 1,2-dihexadecanoyl-sn-glycerol 3-phosphate  (cytosol)

86. CDP-Diacylglycerol pyrophostatase (n-C16:0), EC 3.6.1.26
   CDP-1,2-dihexadecanoylglycerol + H2O <=> CMP + H+ + 1,2-dihexadecanoyl-sn-glycerol 3-phosphate  (cytosol)

87. rxn40643_c, EC 1.14.14.47
   3 Reduced-flavodoxins + 4 O2 + 2 L-Arginine + 4 H+ <=> 2 NO + 3 Oxidized-flavodoxins + 4 H2O + 2 Citrulline  (cytosol)

88. Hydrogen selenide:NADP+ oxidoreductase, EC 1.8.1.2
   3 H2O + 3 NADPH + Selenide <=> 3 NADP + 10 H+ + Selenite  (cytosol)

89. AMP,sulfite:(acceptor) oxidoreductase, EC 1.8.99.2
   AMP + 2 Cytochrome c3+ + Selenite <=> 2 Cytochrome c2+ + Adenylylselenate  (cytosol)
   Genes: ddl:Desdi_1497

90. Cytochrome C Oxidase, EC 1.7.2.1, 1.9.3.1
   O2 + 4 H+ + 4 Cytochrome c2+ <=> 2 H2O + 4 Cytochrome c3+  (cytosol)
   Genes: cser:CCO03_05735 or bcai:K788_0004066 or hhy:Halhy_4875

91. ATP:adenylylsulfate 3'-phosphotransferase, EC 2.7.1.25
   ATP + Adenylylselenate <=> 3'-Phosphoadenylylselenate + ADP + H+  (cytosol)
   Genes: apb:SAR116_1532 or nde:NIDE0411 or rpe:RPE_1761 or cad:Curi_c25190 or keu:S101446_01006

Genes: rpc:RPC_0660, caa:Caka_0349, pmz:HMPREF0659_A5593, psf:PSE_3210, mfla:GO485_06605, pek:FFJ24_001360, pep:AQ505_20000, gsb:GSUB_10625, fgg:FSB75_09435, chit:FW415_19480, fln:FLA_1421, agi:FSB73_00420, dys:G7050_11220, ppn:Palpr_2557, salh:HMF8227_00894, pru:PRU_2786, bcel:BcellWH2_02908, bun:Bun01g_10240, pru:PRU_1956, bun:Bun01g_10200, lpk:LACPI_0678, srq:SR187_6300, jeh:EJN90_06415, rst:ATY39_07855, pit:PIN17_A0031, lys:LBYS11_15145, pdt:Prede_2714, ocb:CV093_18635, asm:MOUSESFB_0218, asb:RATSFB_0177, kst:KSMBR1_2007, dat:HRM2_10850, pdt:Prede_0472, apr:Apre_0237, rdp:RD2015_1133, pdt:Prede_0975, pfla:Pflav_073950, peo:AS203_01370, pdt:Prede_0815, pdt:Prede_0816, xop:PXO_04446, gfo:GFO_2283, xoo:XOO3900, bth:BT_1221, mik:FOE78_04005, btho:Btheta7330_03208, stq:Spith_2022, bsa:Bacsa_0158, lrs:PX52LOC_03356, pdt:Prede_0791, pdt:Prede_1721, psn:Pedsa_3402, pgm:PGRAT_12305, bxy:BXY_48310, pdt:Prede_1157, fgg:FSB75_17425, bcel:BcellWH2_02728, fcr:HYN56_19720, bvu:BVU_1365, apb:SAR116_1532, nde:NIDE0411, rpe:RPE_1761, cad:Curi_c25190, keu:S101446_01006, pje:CRM71_05375, pdn:HMPREF9137_0543, pdn:HMPREF9137_1431, pje:CRM71_05370, pje:CRM71_08045, pru:PRU_1147, pdt:Prede_0874, rhj:HZY79_12550, pdt:Prede_1993, pmz:HMPREF0659_A6168, pdt:Prede_2161, ctak:4412677_01146, pdt:Prede_1123, pdn:HMPREF9137_0727, pfus:ADJ77_06705, gct:GC56T3_2854, vcf:IR04_13480, bdh:GV66_15710, pdt:Prede_1504, pit:PIN17_A0136, pdt:Prede_1945, dml:Dmul_08400, asi:ASU2_08840, bvs:BARVI_07710, parc:CI960_06775, pdt:Prede_0683, pit:PIN17_A1852, cser:CCO03_05735, bcai:K788_0004066, hhy:Halhy_4875, pdt:Prede_2249, bln:Blon_2173, dsa:Desal_2867, alm:AO498_13515, ddl:Desdi_1497, emi:Emin_1130, atm:ANT_22050, pdt:Prede_1329, lagg:B0E33_10030, lde:LDBND_1905, bic:LMTR13_09660, agv:OJF2_64560, mesp:C1M53_09995, pdt:Prede_2170, mana:MAMMFC1_02625, pdt:Prede_0673, aoe:Clos_0452, bsa:Bacsa_0237, pdt:Prede_0772, ag:BAC00523, pdn:HMPREF9137_0362, azd:CDA09_07490